Anthocyanin biosynthesis in Erwinia amylovora CFBP1430
Subsystem of Erwinia_amylovora_CFBP1430_SEED_model (roschlec/phdproject), a genome-scale metabolic model of Erwinia amylovora CFBP1430. It holds 6 reactions and 2 genes.
The model file names no subsystems; reactions are grouped by the subsystem or pathway that their identifiers have in BiGG, VMH, KEGG or MetaCyc, so a group may be only a fragment of its pathway.

1. hydroxycinnamoyl CoA anthocyanidin 3 5 diglucoside 5 O glucoside 6 O hydroxycinnamoyltransferase (rxn07670_c0), EC 2.3.1.153
   4-Coumaroyl-CoA + Pelargonin <-> CoA + Pelargonidin 3-O-beta-D-glucoside 5-O-(6-coumaroyl-beta-D-glucoside)  (cytosol_0)
   Genes: fig|665029.12.peg.3666 or fig|665029.12.peg.7420

2. hydroxycinnamoyl CoA anthocyanidin 3 5 diglucoside 5 O glucoside 6 O hydroxycinnamoyltransferase (rxn07721_c0), EC 2.3.1.153
   Caffeoyl-CoA + Cyanin <-> CoA + Cyanidin 3-glucoside 5-caffeoylglucoside  (cytosol_0)
   Genes: fig|665029.12.peg.3666 or fig|665029.12.peg.7420

3. hydroxycinnamoyl CoA anthocyanidin 3 5 diglucoside 5 O glucoside 6 O hydroxycinnamoyltransferase (rxn07734_c0), EC 2.3.1.153
   Caffeoyl-CoA + Delphin <-> CoA + Delphinidin 3-glucoside 5-caffoyl-glucoside  (cytosol_0)
   Genes: fig|665029.12.peg.7420 or fig|665029.12.peg.3666

4. hydroxycinnamoyl CoA anthocyanidin 3 5 diglucoside 5 O glucoside 6 O hydroxycinnamoyltransferase (rxn07673_c0), EC 2.3.1.153
   4-Coumaroyl-CoA + Delphin <-> CoA + Delphinidin 3-O-beta-D-glucoside 5-O-(6-coumaroyl-beta-D-glucoside)  (cytosol_0)
   Genes: fig|665029.12.peg.3666 or fig|665029.12.peg.7420

5. hydroxycinnamoyl CoA anthocyanidin 3 5 diglucoside 5 O glucoside 6 O hydroxycinnamoyltransferase (rxn07720_c0), EC 2.3.1.153
   Caffeoyl-CoA + Pelargonin <-> CoA + Pelargonidin 3-glucoside 5-caffeoylglucoside  (cytosol_0)
   Genes: fig|665029.12.peg.7420 or fig|665029.12.peg.3666

6. hydroxycinnamoyl CoA anthocyanidin 3 5 diglucoside 5 O glucoside 6 O hydroxycinnamoyltransferase (rxn07672_c0), EC 2.3.1.153
   4-Coumaroyl-CoA + Cyanin <-> CoA + Cyanidin 3-O-beta-D-glucoside 5-O-(6-coumaroyl-beta-D-glucoside)  (cytosol_0)
   Genes: fig|665029.12.peg.3666 or fig|665029.12.peg.7420

Genes: fig|665029.12.peg.3666, fig|665029.12.peg.7420